Organism: Bos taurus
Category: Metabolic
Propagated by homology from PW040279

Summary
A triglyceride (TG, triacylglycerol, TAG, or triacylglyceride) is an ester derived from glycerol and three fatty acids. Triglycerides are the main constituents of body fat in humans and other animals, as well as vegetable fat. They are also present in the blood to enable the bidirectional transference of adipose fat and blood glucose from the liver, and are a major component of human skin oils. (Wikipedia) De novo biosynthesis of triglycerides is also known as the phosphatidic acid pathway, and it is mainly associated with the liver and adipose tissue. All membrane-localized enzymes are coloured dark green in the image. First, dihydroxyacetone phosphate (or glycerone phosphate) from glycolysis is used by the cytosolic enzyme glycerol-3-phosphate dehydrogenase [NAD(+)] to synthesize sn-glycerol 3-phosphate. Second, the mitochondrial outer membrane enzyme glycerol-3-phosphate acyltransferase esterifies an acyl-group to the sn-1 position of sn-glycerol 3-phosphate to form 1-acyl-sn-glycerol 3-phosphate (lysophosphatidic acid or LPA). The next three steps are localized to the endoplasmic reticulum membrane. The enzyme 1-acyl-sn-glycerol-3-phosphate acyltransferase converts LPA into phosphatidic acid (1,2-diacyl-sn-glycerol 3-phosphate) by esterifying an acyl-group to the sn-2 position of the glycerol backbone. Next, magnesium-dependent phosphatidate phosphatase catalyzes the conversion of phosphatidic acid into diacylglycerol. Last, the enzyme diacylglycerol O-acyltransferase synthesizes triacylglycerol from diacylglycerol and a fatty acyl-CoA.

Reactions among these elements
1. Dihydroxyacetone phosphate + NADH => Glycerol 3-phosphate + NAD; enzyme: Glycerol-3-phosphate dehydrogenase [NAD(+)], cytoplasmic (GPD1)
2. Anteisopentacosanoyl-CoA + Glycerol 3-phosphate => Coenzyme A + LysoPA(a-25:0/0:0); enzyme: Glycerol-3-phosphate acyltransferase (GNPAT)
3. LysoPA(a-25:0/0:0) + Isohexadecanoyl-CoA => Coenzyme A + PA(a-25:0/i-16:0); enzyme: 1-Acyl-sn-glycerol-3-phosphate acyltransferase (AGPAT1)
4. PA(a-25:0/i-16:0) + Water => DG(a-25:0/i-16:0/0:0) + Phosphate; enzyme: Phosphatidate phosphatase
5. DG(a-25:0/i-16:0/0:0) + Lauroyl-CoA => TG(a-25:0/i-16:0/12:0) + Coenzyme A; enzyme: Diacylglycerol O-acyltransferase

Proteins
Glycerol-3-phosphate dehydrogenase [NAD(+)], cytoplasmic (GPD1, Q5EA88)

Metabolites
Anteisopentacosanoyl-CoA; Coenzyme A; DG(a-25:0/i-16:0/0:0); Dihydroxyacetone phosphate; Glycerol 3-phosphate; Hydrogen Ion; Isohexadecanoyl-CoA; Lauroyl-CoA; LysoPA(a-25:0/0:0); NAD; NADH; PA(a-25:0/i-16:0); Phosphate; TG(a-25:0/i-16:0/12:0); Water

Pathway: De Novo Triacylglycerol Biosynthesis TG(a-25:0/i-16:0/12:0) (PW165083)